Bacteria_sp_5 (MetabioinfomicsLab/Sanguineti_2025_code): seed.pwy115
Organism: an organism or community that the file does not name
5 reactions and 4 genes.

1. D-mannose-6-phosphate aldose-ketose-isomerase, EC 5.3.1.8
   D-mannose-6-phosphate ⇌ D-fructose-6-phosphate  (cytosol)
   Genes: mca_mca_bin_89263_contig_149586_501_1664
   KEGG R00772; MetaNetX MNXR106679

2. D-Mannose 6-phosphate 1,6-phosphomutase, EC 5.4.2.8, 2.7.5.7
   D-mannose-6-phosphate ⇌ D-Mannose1-phosphate  (cytosol)
   Genes: mca_mca_bin_89263_contig_149586_1728_2855
   KEGG R01818; MetaNetX MNXR101729

3. GDP:D-mannose-1-phosphate guanylyltransferase, EC 2.7.7.22
   GDP + D-Mannose1-phosphate ⇌ Phosphate + GDP-mannose  (cytosol)
   Genes: mca_mca_bin_89263_contig_149586_498_1583
   KEGG R00883; MetaNetX MNXR101376

4. GTP:alpha-D-mannose-1-phosphate guanylyltransferase, EC 2.7.7.13
   GTP + D-Mannose1-phosphate → PPi + GDP-mannose  (cytosol)
   Genes: mca_mca_bin_89263_contig_149586_480_1583
   KEGG R00885; MetaNetX MNXR101375

5. D-mannose-6-phosphate aldose-ketose-isomerase, EC 5.3.1.8
   D-mannose-6-phosphate ⇌ 6-O-phosphonato-beta-D-fructofuranose  (cytosol)
   Genes: mca_mca_bin_89263_contig_149586_501_1664